Transport reactions in Homo sapiens (part 22 of 23)
Subsystem of Generic genome-scale metabolic model of Homo sapiens (QuantitativeBiology/ai-hackathon-humangem), a genome-scale metabolic model of Homo sapiens. It holds 4018 reactions and 538 genes.

reaction | equation | compartment | EC | gene rule | PMID
MAR08929: transport of D-proline (cytosol to extracellular) | D-proline [extracellular] + H+ [extracellular] -> D-proline [cytosol] + H+ [cytosol] | several | - | SLC36A1 | -
MAR08988: D-Proline Transport, Extracellular | D-proline [cytosol] <-> D-proline [extracellular] | several | - | - | -
MAR09177: transport of etiocholanolone (cytosol to endoplasmic reticulum) | etiocholanolone [cytosol] <-> etiocholanolone [endoplasmic reticulum] | several | - | - | -
MAR11853: Transport of 3Alpha-Hydroxy-5Beta-Androstan-17-One, Endoplasmatic Reticulum | ATP [cytosol] + etiocholanolone [endoplasmic reticulum] + H2O [cytosol] -> ADP [cytosol] + etiocholanolone [cytosol] + H+ [cytosol] + Pi [cytosol] | several | - | - | 15290871
MAR09178: transport of etiocholanolone (cytosol to extracellular) | etiocholanolone [cytosol] <-> etiocholanolone [extracellular] | several | - | - | -
MAR11759: Transport of 3Alpha-Hydroxy-5Beta-Androstan-17-One, Extracellular | ATP [cytosol] + etiocholanolone [cytosol] + H2O [cytosol] -> ADP [cytosol] + etiocholanolone [extracellular] + H+ [cytosol] + Pi [cytosol] | several | - | ABCB1 | 15290871
MAR09179: transport of D-ornithine (cytosol to peroxisome) | D-ornithine [cytosol] <-> D-ornithine [peroxisome] | several | - | PXMP2 | 19352492
MAR11843: Transport of Ornithine, Peroxisomal | D-ornithine [peroxisome] + H+ [cytosol] <-> D-ornithine [cytosol] + H+ [peroxisome] | several | - | - | 12807890
MAR09180: transport of D-ornithine (cytosol to extracellular) | D-ornithine [cytosol] <-> D-ornithine [extracellular] | several | - | - | -
MAR11844: Transport of Ornithine, Extracellular Space | D-ornithine [cytosol] + H+ [extracellular] <-> D-ornithine [extracellular] + H+ [cytosol] | several | - | - | 12807890
MAR09195: transport of creatinine (cytosol to extracellular) | creatinine [cytosol] <-> creatinine [extracellular] | several | - | SLC22A2 | -
MAR09619: transport of creatinine (cytosol to extracellular) | creatinine [extracellular] + H+ [extracellular] -> creatinine [cytosol] + H+ [cytosol] | several | - | SLC47A1 or SLC47A2 | -
MAR09581: transport of guanidine (cytosol to extracellular) | guanidine [cytosol] <-> guanidine [extracellular] | several | - | SLC22A3 or SLC22A1 | -
MAR09582: transport of guanidine (cytosol to extracellular) | guanidine [extracellular] + H+ [extracellular] -> guanidine [cytosol] + H+ [cytosol] | several | - | SLC47A1 or SLC47A2 | -
MAR09583: transport of metformin (cytosol to extracellular) | metformin [cytosol] <-> metformin [extracellular] | several | - | SLC22A2 or SLC22A1 | -
MAR09584: transport of metformin (cytosol to extracellular) | H+ [extracellular] + metformin [extracellular] -> H+ [cytosol] + metformin [cytosol] | several | - | SLC47A1 or SLC47A2 | -
MAR09903: Vitamin Transport by ABCa4 | ATP [cytosol] + H2O [cytosol] + retinal [extracellular] -> ADP [cytosol] + H+ [cytosol] + Pi [cytosol] + retinal [cytosol] | several | - | ABCA4 | -
MAR10483: Transport of Retinal | retinal [cytosol] <-> retinal [extracellular] | several | - | - | 24870542
MAR09914: Transport of 6Z,9Z-Octadecadienoylcarnitine | (6Z,9Z)-octadecadienoylcarnitine [cytosol] + Na+ [cytosol] -> (6Z,9Z)-octadecadienoylcarnitine [extracellular] + Na+ [extracellular] | several | - | SLC22A5 | -
MAR11272: Transport of 6Z,9Z-Octadecadienoylcarnitine | (6Z,9Z)-octadecadienoylcarnitine [extracellular] <-> (6Z,9Z)-octadecadienoylcarnitine [cytosol] | several | - | - | -
MAR09915: Transport of L-Oleoylcarnitine | Na+ [cytosol] + octadecenoylcarnitine(5) [cytosol] -> Na+ [extracellular] + octadecenoylcarnitine(5) [extracellular] | several | - | SLC22A5 | -
MAR11274: Transport of L-Oleoylcarnitine | octadecenoylcarnitine(5) [extracellular] <-> octadecenoylcarnitine(5) [cytosol] | several | - | - | -
MAR09916: Transport of O-Octadecanoyl-R-Carnitine | Na+ [cytosol] + stearoylcarnitine [cytosol] -> Na+ [extracellular] + stearoylcarnitine [extracellular] | several | - | SLC22A5 | -
MAR11277: Transport of O-Octadecanoyl-R-Carnitine | stearoylcarnitine [extracellular] <-> stearoylcarnitine [cytosol] | several | - | - | -
MAR09918: Transport of Palmitoleoyl-Carnitine | Na+ [cytosol] + palmitoleoyl-carnitine [cytosol] -> Na+ [extracellular] + palmitoleoyl-carnitine [extracellular] | several | - | SLC22A5 | -
MAR11270: Transport of Palmitoleoyl-Carnitine | palmitoleoyl-carnitine [extracellular] <-> palmitoleoyl-carnitine [cytosol] | several | - | - | -
MAR09961: Transport of Tetradecanoyl Carnitine, Sodium Symport | Na+ [cytosol] + tetradecenoylcarnitine(5) [cytosol] <-> Na+ [extracellular] + tetradecenoylcarnitine(5) [extracellular] | several | 3.1.1.4 | - | -
MAR11280: Transport of Tetradecanoyl Carnitine | tetradecenoylcarnitine(5) [extracellular] <-> tetradecenoylcarnitine(5) [cytosol] | several | - | - | 19720082
MAR09962: Transport of 12-Hydroperoxyeicosa-5, 8, 10, 14-Tetraenoate, by FATP | 12(S)-HPETE [cytosol] + ATP [cytosol] + H2O [cytosol] -> 12(S)-HPETE [extracellular] + ADP [cytosol] + H+ [cytosol] + Pi [cytosol] | several | 3.1.1.4 | - | 9831619, 5555776, 23104810
MAR11569: Transport of 12-Hydroperoxyeicosa-5, 8, 10, 14-Tetraenoate, by Diffusion | 12(S)-HPETE [extracellular] -> 12(S)-HPETE [cytosol] | several | - | - | 17494091, 17164132, 8593700
MAR09963: Transport of 15(S)-HPETE, Active Transport | 15(S)-HPETE [cytosol] + ATP [cytosol] + H2O [cytosol] -> 15(S)-HPETE [extracellular] + ADP [cytosol] + H+ [cytosol] + Pi [cytosol] | several | 3.1.1.4 | - | 23104810
MAR11570: Transport of 15(S)-HPETE, Diffusion | 15(S)-HPETE [extracellular] -> 15(S)-HPETE [cytosol] | several | - | - | 17494091, 17164132, 8593700
MAR09985: Transport of 5-Amino-4-Oxopentanoate, Proton Symport | 5-aminolevulinate [cytosol] + 2 H+ [cytosol] <-> 5-aminolevulinate [extracellular] + 2 H+ [extracellular] | several | 3.1.1.4 | SLC15A1 | 19789362
MAR11307: 5-Aminolevulinate Transport in via Proton Symport | 5-aminolevulinate [extracellular] + H+ [extracellular] -> 5-aminolevulinate [cytosol] + H+ [cytosol] | several | - | SLC15A1 or SLC36A1 | 19789362
MAR10082: transport of omega-muricholic acid (cytosol to extracellular) | ATP [cytosol] + H2O [cytosol] + omega-muricholic acid [cytosol] -> ADP [cytosol] + H+ [cytosol] + Pi [cytosol] + omega-muricholic acid [extracellular] | several | - | ABCB11 or ABCC3 | 17404808, 19498215
MAR10118: transport of omega-muricholic acid (cytosol to extracellular) | 2 Na+ [extracellular] + omega-muricholic acid [extracellular] -> 2 Na+ [cytosol] + omega-muricholic acid [cytosol] | several | - | SLC10A1 | 17404808, 19498215
MAR10110: transport of dehydrocholic acid (cytosol to extracellular) | ATP [cytosol] + H2O [cytosol] + dehydrocholic acid [cytosol] -> ADP [cytosol] + H+ [cytosol] + Pi [cytosol] + dehydrocholic acid [extracellular] | several | - | ABCB11 or ABCC3 | 17404808, 19498215
MAR10120: transport of dehydrocholic acid (cytosol to extracellular) | 2 Na+ [extracellular] + dehydrocholic acid [extracellular] -> 2 Na+ [cytosol] + dehydrocholic acid [cytosol] | several | - | SLC10A1 | 17404808, 19498215
MAR10125: transport of tauro-hyodeoxycholic acid (cytosol to extracellular) | ATP [cytosol] + H2O [cytosol] + tauro-hyodeoxycholic acid [cytosol] -> ADP [cytosol] + H+ [cytosol] + Pi [cytosol] + tauro-hyodeoxycholic acid [extracellular] | several | - | ABCB11 or ABCC3 | 17404808, 19498215
MAR10127: transport of tauro-hyodeoxycholic acid (cytosol to extracellular) | 2 Na+ [extracellular] + tauro-hyodeoxycholic acid [extracellular] -> 2 Na+ [cytosol] + tauro-hyodeoxycholic acid [cytosol] | several | - | SLC10A1 | 17404808, 19498215
MAR10146: Transport of 11, 12-EET, FATP | 11,12-EET [cytosol] + ATP [cytosol] + H2O [cytosol] -> 11,12-EET [extracellular] + ADP [cytosol] + H+ [cytosol] + Pi [cytosol] | several | - | - | 23104810
MAR11574: Transport of 11, 12-EET, Diffusion | 11,12-EET [extracellular] -> 11,12-EET [cytosol] | several | - | - | 17494091, 17164132, 8593700
MAR10147: Transport of 14, 15-EET, Active Transport | 14,15-EET [cytosol] + ATP [cytosol] + H2O [cytosol] -> 14,15-EET [extracellular] + ADP [cytosol] + H+ [cytosol] + Pi [cytosol] | several | - | - | 9831619, 5555776, 23104810
MAR11575: Transport of 14, 15-EET, Diffusion | 14,15-EET [extracellular] -> 14,15-EET [cytosol] | several | - | - | 17494091, 17164132, 8593700
MAR10154: Transport of 12S-HHT, FATP | 12(S)-HHT [cytosol] + ATP [cytosol] + H2O [cytosol] -> 12(S)-HHT [extracellular] + ADP [cytosol] + H+ [cytosol] + Pi [cytosol] | several | - | - | 24653705, 9831619, 5555776, 23104810
MAR11576: Transport of 12S-HHT by Diffusion | 12(S)-HHT [extracellular] -> 12(S)-HHT [cytosol] | several | - | - | 17494091, 17164132, 8593700
MAR10165: Transport of 15-Hydroxy- (8Z, 11Z, 13E)-Eicosatrienoate, Active Transport | 15(S)-HETrE [cytosol] + ATP [cytosol] + H2O [cytosol] -> 15(S)-HETrE [extracellular] + ADP [cytosol] + H+ [cytosol] + Pi [cytosol] | several | - | - | 24653705, 9831619, 5555776, 23104810
MAR11578: Transport of 15-Hydroxy- (8Z, 11Z, 13E)-Eicosatrienoate, Active | 15(S)-HETrE [extracellular] + ATP [cytosol] + H2O [cytosol] -> 15(S)-HETrE [cytosol] + ADP [cytosol] + H+ [cytosol] + Pi [cytosol] | several | - | SLC27A5 or SLC27A6 or SLC27A1 or SLC27A2 or SLC27A3 or SLC27A4 | 16868315, 17901542, 16357361, 17495600
MAR10171: Transport of 15(S)-HEPE, Active Transport | 15(S)-HEPE [cytosol] + ATP [cytosol] + H2O [cytosol] -> 15(S)-HEPE [extracellular] + ADP [cytosol] + H+ [cytosol] + Pi [cytosol] | several | - | - | 24653705, 9831619, 5555776, 23104810
MAR11579: Transport of 15(S)-HEPE, Diffusion | 15(S)-HEPE [extracellular] -> 15(S)-HEPE [cytosol] | several | - | - | 17494091, 17164132, 8593700
MAR10173: Transport of 14, 15-DIHETE, Active Transport | 14,15-DiHETE [cytosol] + ATP [cytosol] + H2O [cytosol] -> 14,15-DiHETE [extracellular] + ADP [cytosol] + H+ [cytosol] + Pi [cytosol] | several | - | - | 24653705, 9831619, 5555776, 23104810
MAR11580: Transport of 14, 15-DIHETE, Diffusion | 14,15-DiHETE [extracellular] -> 14,15-DiHETE [cytosol] | several | - | - | 17494091, 17164132, 8593700
MAR10407: Transport of Thromboxane B2 | ATP [cytosol] + H2O [cytosol] + thromboxane B2 [cytosol] -> ADP [cytosol] + H+ [cytosol] + Pi [cytosol] + thromboxane B2 [extracellular] | several | - | - | 15070098
MAR10479: Transport of L-Normetanephrine | normetanephrine [extracellular] <-> normetanephrine [cytosol] | several | - | - | 24870542
MAR11314: L-Normetanephrine Seceretion via Secretory Vesicle (ATP Driven) | 2 ATP [cytosol] + 2 H2O [cytosol] + 3 normetanephrine [cytosol] -> 2 ADP [cytosol] + 2 H+ [cytosol] + 3 normetanephrine [extracellular] + 2 Pi [cytosol] | several | - | - | 21749716
MAR11308: N-Acetylneuraminate Proton Symport | H+ [extracellular] + N-acetylneuraminate [extracellular] -> H+ [cytosol] + N-acetylneuraminate [cytosol] | several | 3.1.4.12 | - | 21749716
MAR11323: N-Acetylneuraminate Export | N-acetylneuraminate [cytosol] -> N-acetylneuraminate [extracellular] | several | - | - | 25901891
MAR11587: ABC-type xenobiotic transporter | ATP [cytosol] + H2O [cytosol] + 1-Docosahexenoylglycerophosphocholine (Delta 4, 7, 10, 13, 16, 19), Sn1-Lpc (22:6) [cytosol] -> ADP [cytosol] + H+ [cytosol] + Pi [cytosol] + 1-Docosahexenoylglycerophosphocholine (Delta 4, 7, 10, 13, 16, 19), Sn1-Lpc (22:6) [extracellular] | several | 7.6.2.2, 7.6.2.1 | ABCB4 or ATP8B1 or ATP8B2 or ABCA1 or ATP10A | 9070263, 11355874, 25947375
MAR11674: ABC-type xenobiotic transporter | 1-Docosahexenoylglycerophosphocholine (Delta 4, 7, 10, 13, 16, 19), Sn1-Lpc (22:6) [extracellular] -> 1-Docosahexenoylglycerophosphocholine (Delta 4, 7, 10, 13, 16, 19), Sn1-Lpc (22:6) [cytosol] | several | 7.6.2.2, 7.6.2.1 | - | 10856719
MAR11588: Transport of 2-Linoleoylglycerophosphocholine | ATP [cytosol] + H2O [cytosol] + 2-Linoleoylglycerophosphocholine [cytosol] -> ADP [cytosol] + H+ [cytosol] + Pi [cytosol] + 2-Linoleoylglycerophosphocholine [extracellular] | several | 7.6.2.2, 7.6.2.1 | ABCB4 or ATP8B1 or ATP8B2 or ABCA1 or ATP10A | 9070263, 11355874, 25947375
MAR11653: Transport of 2-Linoleoylglycerophosphocholine, Vescicular | 2-Linoleoylglycerophosphocholine [extracellular] -> 2-Linoleoylglycerophosphocholine [cytosol] | several | - | - | 10856719
MAR11589: Transport of 2-Oleoylglycerophosphocholine | ATP [cytosol] + H2O [cytosol] + 2-Oleoylglycerophosphocholine [cytosol] -> ADP [cytosol] + H+ [cytosol] + Pi [cytosol] + 2-Oleoylglycerophosphocholine [extracellular] | several | 7.6.2.2, 7.6.2.1 | ABCB4 or ATP8B1 or ATP8B2 or ABCA1 or ATP10A | 9070263, 11355874, 25947375
MAR11654: Transport of 2-Oleoylglycerophosphocholine, Vescicular | 2-Oleoylglycerophosphocholine [extracellular] -> 2-Oleoylglycerophosphocholine [cytosol] | several | - | - | 10856719
MAR11590: Transport of 2-Stearoylglycerophosphocholine | ATP [cytosol] + H2O [cytosol] + 2-Stearoylglycerophosphocholine [cytosol] -> ADP [cytosol] + H+ [cytosol] + Pi [cytosol] + 2-Stearoylglycerophosphocholine [extracellular] | several | 7.6.2.2, 7.6.2.1 | ABCB4 or ATP8B1 or ATP8B2 or ABCA1 or ATP10A | 9070263, 11355874, 25947375
MAR11655: Transport of 2-Stearoylglycerophosphocholine, Vescicular | 2-Stearoylglycerophosphocholine [extracellular] -> 2-Stearoylglycerophosphocholine [cytosol] | several | - | - | 10856719
MAR11591: Transport of 1-Arachidonoyl-Glycero-3-Phosphocholine | ATP [cytosol] + H2O [cytosol] + 1-Arachidonoyl-Glycero-3-Phosphocholine [cytosol] -> ADP [cytosol] + H+ [cytosol] + Pi [cytosol] + 1-Arachidonoyl-Glycero-3-Phosphocholine [extracellular] | several | 7.6.2.2, 7.6.2.1 | ABCB4 or ATP8B1 or ATP8B2 or ABCA1 or ATP10A | 9070263, 11355874, 25947375
MAR11656: Transport of 1-Arachidonoyl-Glycero-3-Phosphocholine, Vescicular | 1-Arachidonoyl-Glycero-3-Phosphocholine [extracellular] -> 1-Arachidonoyl-Glycero-3-Phosphocholine [cytosol] | several | - | - | 10856719
MAR11592: Transport of 1-Docosahexaenoylglycerophosphocholine | ATP [cytosol] + H2O [cytosol] + 1-Docosahexaenoylglycerophosphocholine [cytosol] -> ADP [cytosol] + H+ [cytosol] + Pi [cytosol] + 1-Docosahexaenoylglycerophosphocholine [extracellular] | several | 7.6.2.2, 7.6.2.1 | ABCB4 or ATP8B1 or ATP8B2 or ABCA1 or ATP10A | 9070263, 11355874, 25947375
MAR11657: Transport of 1-Docosahexaenoylglycerophosphocholine, Vescicular | 1-Docosahexaenoylglycerophosphocholine [extracellular] -> 1-Docosahexaenoylglycerophosphocholine [cytosol] | several | - | - | 10856719
MAR11593: Transport of 1-Eicosadienoylglycerophosphocholine (Delta 11, 14) | ATP [cytosol] + H2O [cytosol] + 1-Eicosadienoylglycerophosphocholine (Delta 11,14) [cytosol] -> ADP [cytosol] + H+ [cytosol] + Pi [cytosol] + 1-Eicosadienoylglycerophosphocholine (Delta 11,14) [extracellular] | several | 7.6.2.2, 7.6.2.1 | ABCB4 or ATP8B1 or ATP8B2 or ABCA1 or ATP10A | 9070263, 11355874, 25947375
MAR11658: Transport of 1-Eicosadienoylglycerophosphocholine (Delta 11, 14), Vescicular | 1-Eicosadienoylglycerophosphocholine (Delta 11,14) [extracellular] -> 1-Eicosadienoylglycerophosphocholine (Delta 11,14) [cytosol] | several | - | - | 10856719
MAR11594: Transport of 1-Eicosatrienoylglycerophosphocholine (Delta 11, 14, 17) | ATP [cytosol] + H2O [cytosol] + 1-Eicosatrienoylglycerophosphocholine (Delta 11, 14, 17) [cytosol] -> ADP [cytosol] + H+ [cytosol] + Pi [cytosol] + 1-Eicosatrienoylglycerophosphocholine (Delta 11, 14, 17) [extracellular] | several | 7.6.2.2, 7.6.2.1 | ABCB4 or ATP8B1 or ATP8B2 or ABCA1 or ATP10A | 9070263, 11355874, 25947375
MAR11659: transport of 1-Eicosatrienoylglycerophosphocholine (cytosol to extracellular) | 1-Eicosatrienoylglycerophosphocholine (Delta 11, 14, 17) [extracellular] -> 1-Eicosatrienoylglycerophosphocholine (Delta 11, 14, 17) [cytosol] | several | - | - | 10856719
MAR11595: Transport of 1-Heptadecanoylglycerophosphocholine | ATP [cytosol] + H2O [cytosol] + 1-Heptadecanoylglycerophosphocholine [cytosol] -> ADP [cytosol] + H+ [cytosol] + Pi [cytosol] + 1-Heptadecanoylglycerophosphocholine [extracellular] | several | 7.6.2.2, 7.6.2.1 | ABCB4 or ATP8B1 or ATP8B2 or ABCA1 or ATP10A | 9070263, 11355874, 25947375
MAR11660: Transport of 1-Heptadecanoylglycerophosphocholine, Vescicular | 1-Heptadecanoylglycerophosphocholine [extracellular] -> 1-Heptadecanoylglycerophosphocholine [cytosol] | several | - | - | 10856719
MAR11596: Transport of 1-Linoleoylglycerophosphocholine (Delta 9, 12) | ATP [cytosol] + H2O [cytosol] + 1-Linoleoylglycerophosphocholine (Delta 9,12) [cytosol] -> ADP [cytosol] + H+ [cytosol] + Pi [cytosol] + 1-Linoleoylglycerophosphocholine (Delta 9,12) [extracellular] | several | 7.6.2.2, 7.6.2.1 | ABCB4 or ATP8B1 or ATP8B2 or ABCA1 or ATP10A | 9070263, 11355874, 25947375
MAR11661: Transport of 1-Linoleoylglycerophosphocholine (Delta 9, 12), Vescicular | 1-Linoleoylglycerophosphocholine (Delta 9,12) [extracellular] -> 1-Linoleoylglycerophosphocholine (Delta 9,12) [cytosol] | several | 7.6.2.2, 7.6.2.1 | - | 10856719
MAR11597: Transport of 1-Myristoylglycerophosphocholine | ATP [cytosol] + H2O [cytosol] + 1-Myristoylglycerophosphocholine [cytosol] -> ADP [cytosol] + H+ [cytosol] + Pi [cytosol] + 1-Myristoylglycerophosphocholine [extracellular] | several | 7.6.2.2, 7.6.2.1 | ABCB4 or ATP8B1 or ATP8B2 or ABCA1 or ATP10A | 9070263, 11355874, 25947375
MAR11662: Transport of 1-Myristoylglycerophosphocholine, Vescicular | 1-Myristoylglycerophosphocholine [extracellular] -> 1-Myristoylglycerophosphocholine [cytosol] | several | - | - | 10856719
MAR11598: Transport of 1-Pentadecanoylglycerophosphocholine, Sn1-Lpc (15:0) | ATP [cytosol] + H2O [cytosol] + 1-Pentadecanoylglycerophosphocholine, Sn1-Lpc (15:0) [cytosol] -> ADP [cytosol] + H+ [cytosol] + Pi [cytosol] + 1-Pentadecanoylglycerophosphocholine, Sn1-Lpc (15:0) [extracellular] | several | 7.6.2.2, 7.6.2.1 | ABCB4 or ATP8B1 or ATP8B2 or ABCA1 or ATP10A | 9070263, 11355874, 25947375
MAR11663: Transport of 1-Pentadecanoylglycerophosphocholine, Sn1-Lpc (15:0), Vescicular | 1-Pentadecanoylglycerophosphocholine, Sn1-Lpc (15:0) [extracellular] -> 1-Pentadecanoylglycerophosphocholine, Sn1-Lpc (15:0) [cytosol] | several | - | - | 10856719
MAR11599: transport of 1-Octadeca-Trienoylglycerophosphocholine (cytosol to extracellular) | ATP [cytosol] + H2O [cytosol] + 1-Octadeca-Trienoylglycerophosphocholine, Sn1-Lpc (18:3, Delta 9, 12, 15) [cytosol] -> ADP [cytosol] + H+ [cytosol] + Pi [cytosol] + 1-Octadeca-Trienoylglycerophosphocholine, Sn1-Lpc (18:3, Delta 9, 12, 15) [extracellular] | several | 7.6.2.2, 7.6.2.1 | ABCB4 or ATP8B1 or ATP8B2 or ABCA1 or ATP10A | 9070263, 11355874, 25947375
MAR11664: transport of 1-Octadeca-Trienoylglycerophosphocholine (cytosol to extracellular) | 1-Octadeca-Trienoylglycerophosphocholine, Sn1-Lpc (18:3, Delta 9, 12, 15) [extracellular] -> 1-Octadeca-Trienoylglycerophosphocholine, Sn1-Lpc (18:3, Delta 9, 12, 15) [cytosol] | several | - | - | 10856719
MAR11600: transport of 1-Octadeca-Trienoylglycerophosphocholine (cytosol to extracellular) | ATP [cytosol] + H2O [cytosol] + 1-Octadeca-Trienoylglycerophosphocholine, Sn1-Lpc (18:3, Delta 6, 9, 12) [cytosol] -> ADP [cytosol] + H+ [cytosol] + Pi [cytosol] + 1-Octadeca-Trienoylglycerophosphocholine, Sn1-Lpc (18:3, Delta 6, 9, 12) [extracellular] | several | 7.6.2.2, 7.6.2.1 | ABCB4 or ATP8B1 or ATP8B2 or ABCA1 or ATP10A | 9070263, 11355874, 25947375
MAR11665: transport of 1-Octadeca-Trienoylglycerophosphocholine (cytosol to extracellular) | 1-Octadeca-Trienoylglycerophosphocholine, Sn1-Lpc (18:3, Delta 6, 9, 12) [extracellular] -> 1-Octadeca-Trienoylglycerophosphocholine, Sn1-Lpc (18:3, Delta 6, 9, 12) [cytosol] | several | - | - | 10856719
MAR11601: Transport of 1-NoNADecanoylglycerophosphocholine, Sn1-Lpc (19:0) | ATP [cytosol] + H2O [cytosol] + 1-Nonadecanoylglycerophosphocholine, Sn1-Lpc (19:0) [cytosol] -> ADP [cytosol] + H+ [cytosol] + Pi [cytosol] + 1-Nonadecanoylglycerophosphocholine, Sn1-Lpc (19:0) [extracellular] | several | 7.6.2.2, 7.6.2.1 | ABCB4 or ATP8B1 or ATP8B2 or ABCA1 or ATP10A | 9070263, 11355874, 25947375
MAR11666: Transport of 1-NoNADecanoylglycerophosphocholine, Sn1-Lpc (19:0), Vescicular | 1-Nonadecanoylglycerophosphocholine, Sn1-Lpc (19:0) [extracellular] -> 1-Nonadecanoylglycerophosphocholine, Sn1-Lpc (19:0) [cytosol] | several | 7.6.2.2, 7.6.2.1 | - | 10856719
MAR11602: Transport of 1-Eicosenoylglycerophosphocholine (Delta 11) , Sn1-Lpc (20:1) | ATP [cytosol] + H2O [cytosol] + 1-Eicosenoylglycerophosphocholine (Delta 11) ,Sn1-Lpc (20:1) [cytosol] -> ADP [cytosol] + H+ [cytosol] + Pi [cytosol] + 1-Eicosenoylglycerophosphocholine (Delta 11) ,Sn1-Lpc (20:1) [extracellular] | several | 7.6.2.2, 7.6.2.1 | ABCB4 or ATP8B1 or ATP8B2 or ABCA1 or ATP10A | 9070263, 11355874, 25947375
MAR11667: transport of 1-Eicosenoylglycerophosphocholine... (cytosol to extracellular) | 1-Eicosenoylglycerophosphocholine (Delta 11) ,Sn1-Lpc (20:1) [extracellular] -> 1-Eicosenoylglycerophosphocholine (Delta 11) ,Sn1-Lpc (20:1) [cytosol] | several | 7.6.2.2, 7.6.2.1 | - | 10856719
MAR11603: ABC-type xenobiotic transporter | ATP [cytosol] + H2O [cytosol] + 1-Dihomo-Linolenoylglycerophosphocholine (20:3, Delta 8, 11, 14), Lysopc A C20:3 [cytosol] -> ADP [cytosol] + H+ [cytosol] + Pi [cytosol] + 1-Dihomo-Linolenoylglycerophosphocholine (20:3, Delta 8, 11, 14), Lysopc A C20:3 [extracellular] | several | 7.6.2.2, 7.6.2.1 | ABCB4 or ATP8B1 or ATP8B2 or ABCA1 or ATP10A | 9070263, 11355874, 25947375
MAR11668: ABC-type xenobiotic transporter | 1-Dihomo-Linolenoylglycerophosphocholine (20:3, Delta 8, 11, 14), Lysopc A C20:3 [extracellular] -> 1-Dihomo-Linolenoylglycerophosphocholine (20:3, Delta 8, 11, 14), Lysopc A C20:3 [cytosol] | several | 7.6.2.2, 7.6.2.1 | - | 10856719
MAR11604: transport of 1-Eicosatetraenoylglycerophosphocholine... (cytosol to extracellular) | ATP [cytosol] + H2O [cytosol] + 1-Eicosatetraenoylglycerophosphocholine (Delta 8, 11, 14, 17), Sn1-Lpc (20:4) [cytosol] -> ADP [cytosol] + H+ [cytosol] + Pi [cytosol] + 1-Eicosatetraenoylglycerophosphocholine (Delta 8, 11, 14, 17), Sn1-Lpc (20:4) [extracellular] | several | 7.6.2.2, 7.6.2.1 | ABCB4 or ATP8B1 or ATP8B2 or ABCA1 or ATP10A | 9070263, 11355874, 25947375
MAR11669: ABC-type xenobiotic transporter | 1-Eicosatetraenoylglycerophosphocholine (Delta 8, 11, 14, 17), Sn1-Lpc (20:4) [extracellular] -> 1-Eicosatetraenoylglycerophosphocholine (Delta 8, 11, 14, 17), Sn1-Lpc (20:4) [cytosol] | several | 7.6.2.2, 7.6.2.1 | - | 10856719
MAR11605: ABC-type xenobiotic transporter | ATP [cytosol] + H2O [cytosol] + 1-Eicosapentenoylglycerophosphocholine (Delta 5, 8, 11, 14, 17), Sn1-Lpc (20:5) [cytosol] -> ADP [cytosol] + H+ [cytosol] + Pi [cytosol] + 1-Eicosapentenoylglycerophosphocholine (Delta 5, 8, 11, 14, 17), Sn1-Lpc (20:5) [extracellular] | several | 7.6.2.2, 7.6.2.1 | ABCB4 or ATP8B1 or ATP8B2 or ABCA1 or ATP10A | 9070263, 11355874, 25947375
MAR11670: ABC-type xenobiotic transporter | 1-Eicosapentenoylglycerophosphocholine (Delta 5, 8, 11, 14, 17), Sn1-Lpc (20:5) [extracellular] -> 1-Eicosapentenoylglycerophosphocholine (Delta 5, 8, 11, 14, 17), Sn1-Lpc (20:5) [cytosol] | several | 7.6.2.2, 7.6.2.1 | - | 10856719
MAR11606: transport of 1-Docosatetraenoylglycerophosphocholine... (cytosol to extracellular) | ATP [cytosol] + H2O [cytosol] + 1-Docosatetraenoylglycerophosphocholine (Delta 7, 10, 13, 16), Sn1-Lpc (22:4) [cytosol] -> ADP [cytosol] + H+ [cytosol] + Pi [cytosol] + 1-Docosatetraenoylglycerophosphocholine (Delta 7, 10, 13, 16), Sn1-Lpc (22:4) [extracellular] | several | 7.6.2.2, 7.6.2.1 | ABCB4 or ATP8B1 or ATP8B2 or ABCA1 or ATP10A | 9070263, 11355874, 25947375
MAR11671: ABC-type xenobiotic transporter | 1-Docosatetraenoylglycerophosphocholine (Delta 7, 10, 13, 16), Sn1-Lpc (22:4) [extracellular] -> 1-Docosatetraenoylglycerophosphocholine (Delta 7, 10, 13, 16), Sn1-Lpc (22:4) [cytosol] | several | 7.6.2.2, 7.6.2.1 | - | 10856719
MAR11607: ABC-type xenobiotic transporter | ATP [cytosol] + H2O [cytosol] + 1-Docosapentenoylglycerophosphocholine (Delta 7, 10, 13, 16, 19), Sn1-Lpc (22:5)-W3 [cytosol] -> ADP [cytosol] + H+ [cytosol] + Pi [cytosol] + 1-Docosapentenoylglycerophosphocholine (Delta 7, 10, 13, 16, 19), Sn1-Lpc (22:5)-W3 [extracellular] | several | 7.6.2.2, 7.6.2.1 | ABCB4 or ATP8B1 or ATP8B2 or ABCA1 or ATP10A | 9070263, 11355874, 25947375
MAR11672: ABC-type xenobiotic transporter | 1-Docosapentenoylglycerophosphocholine (Delta 7, 10, 13, 16, 19), Sn1-Lpc (22:5)-W3 [extracellular] -> 1-Docosapentenoylglycerophosphocholine (Delta 7, 10, 13, 16, 19), Sn1-Lpc (22:5)-W3 [cytosol] | several | 7.6.2.2, 7.6.2.1 | - | 10856719
MAR11608: ABC-type xenobiotic transporter | ATP [cytosol] + H2O [cytosol] + 1-Docosapentenoylglycerophosphocholine (Delta 4, 7, 10, 13, 16), Sn1-Lpc (22:5)-W6 [cytosol] -> ADP [cytosol] + H+ [cytosol] + Pi [cytosol] + 1-Docosapentenoylglycerophosphocholine (Delta 4, 7, 10, 13, 16), Sn1-Lpc (22:5)-W6 [extracellular] | several | 7.6.2.2, 7.6.2.1 | ABCB4 or ATP8B1 or ATP8B2 or ABCA1 or ATP10A | 9070263, 11355874, 25947375
MAR11673: ABC-type xenobiotic transporter | 1-Docosapentenoylglycerophosphocholine (Delta 4, 7, 10, 13, 16), Sn1-Lpc (22:5)-W6 [extracellular] -> 1-Docosapentenoylglycerophosphocholine (Delta 4, 7, 10, 13, 16), Sn1-Lpc (22:5)-W6 [cytosol] | several | 7.6.2.2, 7.6.2.1 | - | 10856719
MAR11609: Transport of 1-Lignocericylglycerophosphocholine (24:0), Lysopc A C24 | ATP [cytosol] + H2O [cytosol] + 1-Lignocericylglycerophosphocholine (24:0), Lysopc A C24 [cytosol] -> ADP [cytosol] + H+ [cytosol] + Pi [cytosol] + 1-Lignocericylglycerophosphocholine (24:0), Lysopc A C24 [extracellular] | several | 7.6.2.2, 7.6.2.1 | ABCB4 or ATP8B1 or ATP8B2 or ABCA1 or ATP10A | 9070263, 11355874, 25947375
MAR11675: transport of 1-Lignocericylglycerophosphocholine (cytosol to extracellular) | 1-Lignocericylglycerophosphocholine (24:0), Lysopc A C24 [extracellular] -> 1-Lignocericylglycerophosphocholine (24:0), Lysopc A C24 [cytosol] | several | 7.6.2.2, 7.6.2.1 | - | 10856719
MAR11610: Transport of 1-Oleoylglycerophosphocholine (Delta 9) | ATP [cytosol] + H2O [cytosol] + 1-Oleoylglycerophosphocholine (Delta 9) [cytosol] -> ADP [cytosol] + H+ [cytosol] + Pi [cytosol] + 1-Oleoylglycerophosphocholine (Delta 9) [extracellular] | several | 7.6.2.2, 7.6.2.1 | ABCB4 or ATP8B1 or ATP8B2 or ABCA1 or ATP10A | 9070263, 11355874, 25947375
MAR11676: Transport of 1-Oleoylglycerophosphocholine (Delta 9), Vescicular | 1-Oleoylglycerophosphocholine (Delta 9) [extracellular] -> 1-Oleoylglycerophosphocholine (Delta 9) [cytosol] | several | 7.6.2.2, 7.6.2.1 | - | 10856719
MAR11611: Transport of 1-Palmitoleoylglycerophosphocholine (Delta 9) | ATP [cytosol] + H2O [cytosol] + 1-Palmitoleoylglycerophosphocholine (Delta 9) [cytosol] -> ADP [cytosol] + H+ [cytosol] + Pi [cytosol] + 1-Palmitoleoylglycerophosphocholine (Delta 9) [extracellular] | several | 7.6.2.2, 7.6.2.1 | ABCB4 or ATP8B1 or ATP8B2 or ABCA1 or ATP10A | 9070263, 11355874, 25947375
MAR11678: Transport of 1-Palmitoleoylglycerophosphocholine (Delta 9), Vescicular | 1-Palmitoleoylglycerophosphocholine (Delta 9) [extracellular] -> 1-Palmitoleoylglycerophosphocholine (Delta 9) [cytosol] | several | 7.6.2.2, 7.6.2.1 | - | 10856719
MAR11612: Transport of 1-Stearoylglycerophosphocholine | ATP [cytosol] + H2O [cytosol] + 1-Stearoylglycerophosphocholine [cytosol] -> ADP [cytosol] + H+ [cytosol] + Pi [cytosol] + 1-Stearoylglycerophosphocholine [extracellular] | several | 7.6.2.2, 7.6.2.1 | ABCB4 or ATP8B1 or ATP8B2 or ABCA1 or ATP10A | 9070263, 11355874, 25947375
MAR11679: Transport of 1-Stearoylglycerophosphocholine, Vescicular | 1-Stearoylglycerophosphocholine [extracellular] -> 1-Stearoylglycerophosphocholine [cytosol] | several | 7.6.2.2, 7.6.2.1 | - | 10856719
MAR11613: Transport of 1-Didecanoylglycerophosphoethanolamine (C12:0 Pe) | ATP [cytosol] + H2O [cytosol] + 1-Didecanoylglycerophosphoethanolamine (C12:0 Pe) [cytosol] -> ADP [cytosol] + H+ [cytosol] + Pi [cytosol] + 1-Didecanoylglycerophosphoethanolamine (C12:0 Pe) [extracellular] | several | 7.6.2.1 | ATP11A or ATP11C | 25947375
MAR11680: Transport of 1-Didecanoylglycerophosphoethanolamine (C12:0 Pe), Vescicular | 1-Didecanoylglycerophosphoethanolamine (C12:0 Pe) [extracellular] -> 1-Didecanoylglycerophosphoethanolamine (C12:0 Pe) [cytosol] | several | 7.6.2.2, 7.6.2.1 | - | 10856719
MAR11614: Transport of 1-Tridecanoylglycerophosphoethanolamine (C13:0 Pe) | ATP [cytosol] + H2O [cytosol] + 1-Tridecanoylglycerophosphoethanolamine (C13:0 Pe) [cytosol] -> ADP [cytosol] + H+ [cytosol] + Pi [cytosol] + 1-Tridecanoylglycerophosphoethanolamine (C13:0 Pe) [extracellular] | several | 7.6.2.1 | ATP11A or ATP11C | 25947375
MAR11681: Transport of 1-Tridecanoylglycerophosphoethanolamine (C13:0 Pe), Vescicular | 1-Tridecanoylglycerophosphoethanolamine (C13:0 Pe) [extracellular] -> 1-Tridecanoylglycerophosphoethanolamine (C13:0 Pe) [cytosol] | several | 7.6.2.2, 7.6.2.1 | - | 10856719
MAR11615: Transport of 1-Myristoylglycerophosphoethanolamine (C14:0 Pe) | ATP [cytosol] + H2O [cytosol] + 1-Myristoylglycerophosphoethanolamine (C14:0 Pe) [cytosol] -> ADP [cytosol] + H+ [cytosol] + Pi [cytosol] + 1-Myristoylglycerophosphoethanolamine (C14:0 Pe) [extracellular] | several | 7.6.2.1 | ATP11A or ATP11C | 25947375
MAR11682: Transport of 1-Myristoylglycerophosphoethanolamine (C14:0 Pe), Vescicular | 1-Myristoylglycerophosphoethanolamine (C14:0 Pe) [extracellular] -> 1-Myristoylglycerophosphoethanolamine (C14:0 Pe) [cytosol] | several | 7.6.2.2, 7.6.2.1 | - | 10856719
MAR11616: Transport of 1-Pentadecanoylglycerophosphoethanolamine (C15:0 Pe) | ATP [cytosol] + H2O [cytosol] + 1-Pentadecanoylglycerophosphoethanolamine (C15:0 Pe) [cytosol] -> ADP [cytosol] + H+ [cytosol] + Pi [cytosol] + 1-Pentadecanoylglycerophosphoethanolamine (C15:0 Pe) [extracellular] | several | 7.6.2.1 | ATP11A or ATP11C | 25947375
MAR11683: Transport of 1-Pentadecanoylglycerophosphoethanolamine (C15:0 Pe), Vescicular | 1-Pentadecanoylglycerophosphoethanolamine (C15:0 Pe) [extracellular] -> 1-Pentadecanoylglycerophosphoethanolamine (C15:0 Pe) [cytosol] | several | 7.6.2.2, 7.6.2.1 | - | 10856719
MAR11617: Transport of 1-Hexadecenoylglycerophosphoethanolamine (C16:1 Pe, Delta 9) | ATP [cytosol] + H2O [cytosol] + 1-Hexadecenoylglycerophosphoethanolamine (C16:1 Pe, Delta 9) [cytosol] -> ADP [cytosol] + H+ [cytosol] + Pi [cytosol] + 1-Hexadecenoylglycerophosphoethanolamine (C16:1 Pe, Delta 9) [extracellular] | several | 7.6.2.1 | ATP11A or ATP11C | 25947375
MAR11684: transport of 1-Hexadecenoylglycerophosphoethanolamine (cytosol to extracellular) | 1-Hexadecenoylglycerophosphoethanolamine (C16:1 Pe, Delta 9) [extracellular] -> 1-Hexadecenoylglycerophosphoethanolamine (C16:1 Pe, Delta 9) [cytosol] | several | 7.6.2.2, 7.6.2.1 | - | 10856719
MAR11618: Transport of 1-Heptadecanoylglycerophosphoethanolamine (C17:0 Pe) | ATP [cytosol] + H2O [cytosol] + 1-Heptadecanoylglycerophosphoethanolamine (C17:0 Pe) [cytosol] -> ADP [cytosol] + H+ [cytosol] + Pi [cytosol] + 1-Heptadecanoylglycerophosphoethanolamine (C17:0 Pe) [extracellular] | several | 7.6.2.1 | ATP11A or ATP11C | 25947375
MAR11685: Transport of 1-Heptadecanoylglycerophosphoethanolamine (C17:0 Pe), Vescicular | 1-Heptadecanoylglycerophosphoethanolamine (C17:0 Pe) [extracellular] -> 1-Heptadecanoylglycerophosphoethanolamine (C17:0 Pe) [cytosol] | several | 7.6.2.2, 7.6.2.1 | - | 10856719
MAR11619: 1-Eicosatrienoylglycerophosphoethanolamine (Delta 11, 14, 17), Lpe (20:3) | ATP [cytosol] + H2O [cytosol] + 1-Eicosatrienoylglycerophosphoethanolamine (Delta 11, 14, 17), Lpe (20:3) [cytosol] -> ADP [cytosol] + H+ [cytosol] + Pi [cytosol] + 1-Eicosatrienoylglycerophosphoethanolamine (Delta 11, 14, 17), Lpe (20:3) [extracellular] | several | 7.6.2.1 | ATP11A or ATP11C | 25947375
MAR11686: transport of 1-Eicosatrienoylglycerophosphoethanolami... (cytosol to extracellular) | 1-Eicosatrienoylglycerophosphoethanolamine (Delta 11, 14, 17), Lpe (20:3) [extracellular] -> 1-Eicosatrienoylglycerophosphoethanolamine (Delta 11, 14, 17), Lpe (20:3) [cytosol] | several | 7.6.2.2, 7.6.2.1 | - | 10856719
MAR11620: transport of 1-Docosahexenoylglyceroethanolamine... (cytosol to extracellular) | ATP [cytosol] + H2O [cytosol] + 1-Docosahexenoylglyceroethanolamine (Delta 4, 7, 10, 13, 16, 19), Lpe (22:6) [cytosol] -> ADP [cytosol] + H+ [cytosol] + Pi [cytosol] + 1-Docosahexenoylglyceroethanolamine (Delta 4, 7, 10, 13, 16, 19), Lpe (22:6) [extracellular] | several | 7.6.2.1 | ATP11A or ATP11C | 25947375
MAR11687: ABC-type xenobiotic transporter | 1-Docosahexenoylglyceroethanolamine (Delta 4, 7, 10, 13, 16, 19), Lpe (22:6) [extracellular] -> 1-Docosahexenoylglyceroethanolamine (Delta 4, 7, 10, 13, 16, 19), Lpe (22:6) [cytosol] | several | 7.6.2.2, 7.6.2.1 | - | 10856719
MAR11621: Transport of 2-Linoleoylglycerophosphoethanolamine | ATP [cytosol] + H2O [cytosol] + 2-Linoleoylglycerophosphoethanolamine [cytosol] -> ADP [cytosol] + H+ [cytosol] + Pi [cytosol] + 2-Linoleoylglycerophosphoethanolamine [extracellular] | several | 7.6.2.1 | ATP11A or ATP11C | 25947375
MAR11688: Transport of 2-Linoleoylglycerophosphoethanolamine, Vescicular | 2-Linoleoylglycerophosphoethanolamine [extracellular] -> 2-Linoleoylglycerophosphoethanolamine [cytosol] | several | 7.6.2.2, 7.6.2.1 | - | 10856719
MAR11622: Transport of 1-Arachidonoyl-Sn-Glycero-3-Phosphoethanolamine | ATP [cytosol] + H2O [cytosol] + 1-Arachidonoyl-Sn-Glycero-3-Phosphoethanolamine [cytosol] -> ADP [cytosol] + H+ [cytosol] + Pi [cytosol] + 1-Arachidonoyl-Sn-Glycero-3-Phosphoethanolamine [extracellular] | several | 7.6.2.1 | ATP11A or ATP11C | 25947375
MAR11689: Transport of 1-Arachidonoyl-Sn-Glycero-3-Phosphoethanolamine, Vescicular | 1-Arachidonoyl-Sn-Glycero-3-Phosphoethanolamine [extracellular] -> 1-Arachidonoyl-Sn-Glycero-3-Phosphoethanolamine [cytosol] | several | 7.6.2.2, 7.6.2.1 | - | 10856719
MAR11623: Transport of 1-Dihomo-Linolenoylglycerophosphoethanolamine (20:3, Delta 8, 11, 14) | ATP [cytosol] + H2O [cytosol] + 1-Dihomo-Linolenoylglycerophosphoethanolamine (20:3, Delta 8, 11, 14) [cytosol] -> ADP [cytosol] + H+ [cytosol] + Pi [cytosol] + 1-Dihomo-Linolenoylglycerophosphoethanolamine (20:3, Delta 8, 11, 14) [extracellular] | several | 7.6.2.1 | ATP11A or ATP11C | 25947375
MAR11690: ABC-type xenobiotic transporter | 1-Dihomo-Linolenoylglycerophosphoethanolamine (20:3, Delta 8, 11, 14) [extracellular] -> 1-Dihomo-Linolenoylglycerophosphoethanolamine (20:3, Delta 8, 11, 14) [cytosol] | several | 7.6.2.2, 7.6.2.1 | - | 10856719
MAR11624: Transport of 1-Linoleoylglycerophosphoethanolamine (Delta 9, 12) | ATP [cytosol] + H2O [cytosol] + 1-Linoleoylglycerophosphoethanolamine (Delta 9,12) [cytosol] -> ADP [cytosol] + H+ [cytosol] + Pi [cytosol] + 1-Linoleoylglycerophosphoethanolamine (Delta 9,12) [extracellular] | several | 7.6.2.1 | ATP11A or ATP11C | 25947375
MAR11691: Transport of 1-Linoleoylglycerophosphoethanolamine (Delta 9, 12), Vescicular | 1-Linoleoylglycerophosphoethanolamine (Delta 9,12) [extracellular] -> 1-Linoleoylglycerophosphoethanolamine (Delta 9,12) [cytosol] | several | 7.6.2.2, 7.6.2.1 | - | 10856719
MAR11625: Transport of 1-Palmitoylglycerophosphoethanolamine | ATP [cytosol] + H2O [cytosol] + 1-Palmitoylglycerophosphoethanolamine [cytosol] -> ADP [cytosol] + H+ [cytosol] + Pi [cytosol] + 1-Palmitoylglycerophosphoethanolamine [extracellular] | several | 7.6.2.1 | ATP11A or ATP11C | 25947375
MAR11693: Transport of 1-Palmitoylglycerophosphoethanolamine, Vescicular | 1-Palmitoylglycerophosphoethanolamine [extracellular] -> 1-Palmitoylglycerophosphoethanolamine [cytosol] | several | 7.6.2.1 | - | 10856719
MAR11626: Transport of 1-Oleoylglycerophosphoethanolamine (Delta 9) | ATP [cytosol] + H2O [cytosol] + 1-Oleoylglycerophosphoethanolamine (Delta 9) [cytosol] -> ADP [cytosol] + H+ [cytosol] + Pi [cytosol] + 1-Oleoylglycerophosphoethanolamine (Delta 9) [extracellular] | several | 7.6.2.1 | ATP11A or ATP11C | 25947375
MAR11692: Transport of 1-Oleoylglycerophosphoethanolamine (Delta 9), Vescicular | 1-Oleoylglycerophosphoethanolamine (Delta 9) [extracellular] -> 1-Oleoylglycerophosphoethanolamine (Delta 9) [cytosol] | several | 7.6.2.1 | - | 10856719
MAR11627: Transport of 1-Palmitoylglycerophosphocholine | ATP [cytosol] + H2O [cytosol] + 1-Palmitoylglycerophosphocholine [cytosol] -> ADP [cytosol] + H+ [cytosol] + Pi [cytosol] + 1-Palmitoylglycerophosphocholine [extracellular] | several | 7.6.2.2, 7.6.2.1 | ABCB4 or ATP8B1 or ATP8B2 or ABCA1 or ATP10A | 9070263, 11355874, 25947375
MAR11677: Transport of 1-Palmitoylglycerophosphocholine, Vescicular | 1-Palmitoylglycerophosphocholine [extracellular] -> 1-Palmitoylglycerophosphocholine [cytosol] | several | 7.6.2.2, 7.6.2.1 | - | 10856719
MAR11628: Transport of 1-Stearoylglycerophosphoethanolamine | ATP [cytosol] + H2O [cytosol] + 1-Stearoylglycerophosphoethanolamine [cytosol] -> ADP [cytosol] + H+ [cytosol] + Pi [cytosol] + 1-Stearoylglycerophosphoethanolamine [extracellular] | several | 7.6.2.1 | ATP11A or ATP11C | 25947375
MAR11694: Transport of 1-Stearoylglycerophosphoethanolamine, Vescicular | 1-Stearoylglycerophosphoethanolamine [extracellular] -> 1-Stearoylglycerophosphoethanolamine [cytosol] | several | 7.6.2.1 | - | 10856719
MAR11775: Facilitated Diffusion via Aquaporin into Extracellular Space | methylamine [cytosol] <-> methylamine [extracellular] | several | 7.6.2.2 | AQP8 | 15948717
MAR11803: Rh (methylamine) | H+ [cytosol] + methylamine [extracellular] <-> H+ [extracellular] + methylamine [cytosol] | several | - | RHBG or RHCG | -
MAR11808: Uptake via Octn2 Transporter into Extracellular Space | hexadecenoylcarnitine(9) [extracellular] + Na+ [extracellular] -> hexadecenoylcarnitine(9) [cytosol] + Na+ [cytosol] | several | - | SLC1A5 or SLC22A5 | 9685390, 11306651
MAR11948: Passive Diffusion into Extracellular Space | hexadecenoylcarnitine(9) [cytosol] <-> hexadecenoylcarnitine(9) [extracellular] | several | - | - | 26037250
MAR11815: Transport As Vitamin D | calcitriol [extracellular] -> calcitriol [cytosol] | several | - | SCARB1 or CD36 | -